Bile acid biosynthesis in Homo sapiens (part 2 of 2)
Subsystem of blankName (saracardoso/Metabolic_Models), a genome-scale metabolic model of Homo sapiens. It holds 230 reactions and 97 genes.

reaction | equation | compartment | EC | gene rule | PMID
RE1807M | 3alpha,7alpha-dihydroxy-5beta-cholestan-26-al + H2O + NADP+ → 3alpha,7alpha-dihydroxy-5beta-cholestanate + 2 H+ + NADPH | mitochondria | 1.14.13.67 | CYP27A1 | 9660774 Closed in the default model.
5-Beta-Cytochrome P450, Family 27, Subfamily A, Polypeptide 1 | 5beta-cholestane-3alpha,7alpha,26-triol + H+ + NADPH + O2 → 3alpha,7alpha-dihydroxy-5beta-cholestan-26-al + 2 H2O + NADP+ | mitochondria | 1.14.13.15 | CYP27A1 | - Closed in the default model.
RE1804M | 5beta-cholestane-3alpha,7alpha,26-triol + NAD+ → 3alpha,7alpha-dihydroxy-5beta-cholestan-26-al + H+ + NADH | mitochondria | 1.5.3.11 | CYP27A1 | 9660774 Closed in the default model.
MAR01687 | 5beta-cholestane-3alpha,7alpha-diol + H+ + NADPH + O2 → 5beta-cholestane-3alpha,7alpha,27-triol + H2O + NADP+ | mitochondria | 1.14.15.15 | CYP27A1 | 11454857 Closed in the default model.
MAR01689 | 5beta-cholestane-3alpha,7alpha,27-triol + NAD+ → 3alpha,7alpha-dihydroxy-5beta-cholestan-27-al + H+ + NADH | mitochondria | 1.14.15.15 | CYP27A1 | 9660774 Closed in the default model.
MAR01691 | 3alpha,7alpha-dihydroxy-5beta-cholestan-27-al + H2O + NADP+ → 3alpha,7alpha-dihydroxy-5beta-cholestanate + 2 H+ + NADPH | mitochondria | 1.14.13.15 | CYP27A1 | 9660774 Closed in the default model.
MAR01699 | 3alpha,7alpha-dihydroxy-5beta-cholestanate + ATP + CoA → 25(R)DHCA-CoA + AMP + PPi | endoplasmic reticulum | 6.2.1.28, 6.2.1.7 | SLC27A5 or SLC27A2 | 10198260, 12543708, 3183523 Closed in the default model.
MAR01700 | 3alpha,7alpha-dihydroxy-5beta-cholestanate + ATP + CoA → 25(R)DHCA-CoA + AMP + PPi | peroxisome | 6.2.1.28, 6.2.1.7 | SLC27A5 or SLC27A2 | 10198260, 12543708, 3183523 Closed in the default model.
MAR01703 | 25(R)DHCA-CoA → 25(S)DHCA-CoA | peroxisome | 5.1.99.4 | AMACR | 7649182, 11060344, 10655068 Closed in the default model.
MAR01704 | 25(S)DHCA-CoA + O2 → 3alpha,7alpha-dihydroxy-5beta-cholest-24-enoyl-CoA + H2O2 | peroxisome | 1.17.99.3 | ACOX2 | 8943006, 8387517 Closed in the default model.
MAR01706 | 3alpha,7alpha-dihydroxy-5beta-cholest-24-enoyl-CoA + H2O → (24R,25R)3alpha,7alpha,24-trihydroxy-5beta-cholestanoyl-CoA | peroxisome | 4.2.1.107 | ACAA1 and EHHADH and HSD17B4 | 8902629
MAR01708 | (24R,25R)3alpha,7alpha,24-trihydroxy-5beta-cholestanoyl-CoA + NAD+ → 3alpha,7alpha-dihydroxy-24-oxo-5beta-cholestanoyl coa + H+ + NADH | peroxisome | 4.2.1.107 | ACAA1 and EHHADH and HSD17B4 | 8902629
MAR01710 | 3alpha,7alpha-dihydroxy-24-oxo-5beta-cholestanoyl coa + CoA → chenodeoxycholoyl-CoA + propanoyl-CoA | peroxisome | 2.3.1.176, 2.3.1.154 | ACAA1 or SCP2 or MYO5B | 1703300, 10706581
MAR01720 | chenodeoxycholoyl-CoA + taurine → CoA + taurochenodeoxycholate | peroxisome | 2.3.1.65 | BAAT | 12810727, 6884990 Closed in the default model.
Bile Acid Coenzyme A: Amino Acid N-Acyltransferase | chenodeoxycholoyl-CoA + glycine → CoA + glycochenodeoxycholate | peroxisome | 2.3.1.65 | BAAT | - Closed in the default model.
Hydroxysteroid (17-Beta) Dehydrogenase 4 | (24R,25R)3alpha,7alpha,24-trihydroxy-5beta-cholestanoyl-CoA + 2 H+ + 2 NADPH + O2 → 3alpha,7alpha-dihydroxy-5beta-cholest-24-enoyl-CoA + 3 H2O + 2 NADP+ | peroxisome | - | HSD17B4 | -
Acyl-Coenzyme A Oxidase 2, Branched Chain | 3alpha,7alpha-dihydroxy-5beta-cholest-24-enoyl-CoA + FADH2 + 0.5 O2 → (24R,25R)3alpha,7alpha,24-trihydroxy-5beta-cholestanoyl-CoA + FAD | peroxisome | 1.3.3.6 | ACOX2 | 11181649 Closed in the default model.
Peroxisomal Thiolase 2 | 7 3alpha,7alpha-dihydroxy-5beta-cholest-24-enoyl-CoA + 3 CO2 + 8 CoA + 2 H2O → 8 propanoyl-CoA + 7 Chenodeoxyglycocholoyl Coenzyme A | peroxisome | 2.7.7.4 | SCP2 | 1703300
Bile Acid Coenzyme A: Amino Acid N-Acyltransferase | glycine + Chenodeoxyglycocholoyl Coenzyme A → CoA + glycochenodeoxycholate | peroxisome | 2.3.1.65 | BAAT | -
Alpha-Methylacyl Coenzyme A Racemase (Reductase) | 25(R)DHCA-CoA + 0.5 O2 → 3alpha,7alpha-dihydroxy-5beta-cholest-24-enoyl-CoA + H2O | peroxisome | 5.1.99.4 | AMACR | -
Propionyl Coenzyme A C2-Trimethyltridecanoyltransferase | 25(R)DHCA-CoA + CoA + O2 → chenodeoxycholoyl-CoA + H2O + propanoyl-CoA | peroxisome | 2.3.1.154 | SCP2 | 10706581
MAR01727 | AMP + chenodeoxycholoyl-CoA + PPi → ATP + chenodiol + CoA | endoplasmic reticulum | 6.2.1.7 | SLC27A5 or SLC27A2 | 10749848, 10884298, 15026425, 438652, 6173037 Closed in the default model.
MAR01735 | cholesterol + H+ + NADPH + O2 → 24-hydroxycholesterol + H2O + NADP+ | cytosol | 1.14.13.98 | CYP46A1 | 14640697, 10377398
MAR01737 | 24-hydroxycholesterol + H+ + NADPH + O2 → cholest-5-ene-3beta,7alpha,24(S)-triol + H2O + NADP+ | cytosol | 1.14.13.99 | CYP39A1 | 10748047 Closed in the default model.
MAR01738 | cholest-5-ene-3beta,7alpha,24(S)-triol + NAD+ → 4-cholesten-7alpha,24(S)-diol-3-one + H+ + NADH | cytosol | 1.1.1.181 | HSD3B7 | 12679481, 11067870 Closed in the default model.
MAR01739 | 4-cholesten-7alpha,24(S)-diol-3-one + H+ + NADPH + O2 → 4-cholesten-7alpha,12alpha,24(S)-triol-3-one + H2O + NADP+ | cytosol | 1.14.13.95 | CYP8B1 | 10051404 Closed in the default model.
MAR01740 | 4-cholesten-7alpha,12alpha,24(S)-triol-3-one + H+ + NADPH → 5beta-cholestan-7alpha,12alpha,24(S)-triol-3-one + NADP+ | cytosol | 1.3.1.3 | AKR1D1 | 7508385 Closed in the default model.
MAR01742 | 5beta-cholestan-7alpha,12alpha,24(S)-triol-3-one + H+ + NADPH → 5beta-cholestan-3alpha,7alpha,12alpha,24(S)-tetrol + NADP+ | cytosol | 1.1.1.50 | AKR1C4 | 11158055 Closed in the default model.
MAR01741 | 4-cholesten-7alpha,24(S)-diol-3-one + H+ + NADPH → 5beta-cholestan-7alpha,24(S)-diol-3-one + NADP+ | cytosol | 1.3.1.3 | AKR1D1 | 7508385 Closed in the default model.
MAR01743 | 5beta-cholestan-7alpha,24(S)-diol-3-one + H+ + NADPH → 5beta-cholestan-3alpha,7alpha,24(S)-triol + NADP+ | cytosol | 1.1.1.50 | AKR1C4 | 11158055 Closed in the default model.
MAR01746 | 5beta-cholestan-3alpha,7alpha,12alpha,24(S)-tetrol + H+ + NADPH + O2 → 5beta-cholestan-3alpha,7alpha,12alpha,24(S),27-pentol + H2O + NADP+ | mitochondria | 1.14.13.15 | CYP27A1 | 1708392, 2019602, 9660774 Closed in the default model.
MAR01748 | 5beta-cholestan-3alpha,7alpha,12alpha,24(S),27-pentol + H+ + NADPH + O2 → 3alpha,7alpha,12alpha,24(S)-tetrahydroxy-5beta-cholestan-27-al + 2 H2O + NADP+ | mitochondria | 1.14.13.15 | CYP27A1 | 1708392, 9660774 Closed in the default model.
MAR01750 | 3alpha,7alpha,12alpha,24(S)-tetrahydroxy-5beta-cholestan-27-al + NADPH + O2 → H2O + NADP+ + tetraHCA | mitochondria | 1.14.13.15 | CYP27A1 | 1708392, 9660774 Closed in the default model.
MAR01747 | 5beta-cholestan-3alpha,7alpha,24(S)-triol + H+ + NADPH + O2 → 5beta-cholestan-3alpha,7alpha,24(S),27-tetrol + H2O + NADP+ | mitochondria | 1.14.13.15 | CYP27A1 | 1708392, 2019602, 9660774 Closed in the default model.
MAR01749 | 5beta-cholestan-3alpha,7alpha,24(S),27-tetrol + H+ + NADPH + O2 → 3alpha,7alpha,24(S)-trihydroxy-5beta-cholestan-27-al + 2 H2O + NADP+ | mitochondria | 1.14.13.15 | CYP27A1 | 1708392, 9660774 Closed in the default model.
MAR01751 | 3alpha,7alpha,24(S)-trihydroxy-5beta-cholestan-27-al + NADPH + O2 → 3,7,24THCA + H2O + NADP+ | mitochondria | 1.14.13.15 | CYP27A1 | 1708392, 9660774 Closed in the default model.
MAR01754 | ATP + CoA + tetraHCA → 25(R)TetraHCA-CoA + AMP + PPi | cytosol | 6.2.1.7 | SLC27A5 or SLC27A2 | 10479480, 10749848, 11980911 Closed in the default model.
MAR01756 | 3,7,24THCA + ATP + CoA → 3,7,24THCA-CoA + AMP + PPi | cytosol | 6.2.1.7 | SLC27A5 or SLC27A2 | 10479480, 10749848, 11980911 Closed in the default model.
MAR01760 | 25(R)TetraHCA-CoA → (24R,25R)3alpha,7alpha,12alpha,24-tetrahydroxy-5beta-cholestanoyl-CoA | peroxisome | 5.1.99.4 | AMACR | 7649182, 11060344, 10655068 Closed in the default model.
MAR01761 | 3,7,24THCA-CoA → (24R,25R)3alpha,7alpha,24-trihydroxy-5beta-cholestanoyl-CoA | peroxisome | 5.1.99.4 | AMACR | 7649182, 11060344, 10655068 Closed in the default model.
MAR01762 | cholesterol + H+ + NADPH + O2 → 27-hydroxycholesterol + H2O + NADP+ | mitochondria | 1.14.13.15 | CYP27A1 | 1708392 Closed in the default model.
MAR01765 | 27-hydroxycholesterol + H+ + NADPH + O2 → cholest-5-ene-3beta,7alpha,27-triol + H2O + NADP+ | cytosol | 1.14.13.100 | CYP7B1 | 10588945 Closed in the default model.
MAR01766 | cholest-5-ene-3beta,7alpha,27-triol + NAD+ → 4-cholesten-7alpha,27-diol-3-one + H+ + NADH | cytosol | 1.1.1.181 | HSD3B7 | 12679481, 11067870 Closed in the default model.
MAR01767 | 4-cholesten-7alpha,27-diol-3-one + H+ + NADPH + O2 → 4-cholesten-7alpha,12alpha,27-triol-3-one + H2O + NADP+ | cytosol | 1.14.13.95 | CYP8B1 | 10051404 Closed in the default model.
MAR01768 | 4-cholesten-7alpha,12alpha,27-triol-3-one + H+ + NADPH → 5beta-cholestan-7alpha,12alpha,27-triol-3-one + NADP+ | cytosol | 1.3.1.3 | AKR1D1 | 7508385 Closed in the default model.
MAR01770 | 5beta-cholestan-7alpha,12alpha,27-triol-3-one + H+ + NADPH → 5beta-cholestane-3alpha,7alpha,12alpha,26-tetrol + NADP+ | cytosol | 1.1.1.50 | AKR1C4 | 11158055 Closed in the default model.
MAR01769 | 4-cholesten-7alpha,27-diol-3-one + H+ + NADPH → 5beta-cholestan-7alpha,27-diol-3-one + NADP+ | cytosol | 1.3.1.3 | AKR1D1 | 7508385 Closed in the default model.
MAR01771 | 5beta-cholestan-7alpha,27-diol-3-one + H+ + NADPH → 5beta-cholestane-3alpha,7alpha,26-triol + NADP+ | cytosol | 1.1.1.50 | AKR1C4 | 11158055 Closed in the default model.
MAR01776 | cholesterol + H+ + NADPH + O2 → 25-hydroxycholesterol + H2O + NADP+ | endoplasmic reticulum | 1.14.99.38 | CH25H | 9852097
MAR01777 | 25-hydroxycholesterol + H+ + NADPH + O2 → cholest-5-ene-3beta,7alpha,25-triol + H2O + NADP+ | endoplasmic reticulum | 1.14.13.100 | CYP7B1 | 10588945 Closed in the default model.
Cholest-5-Ene-3Beta, 7Alpha-Diol:NAD+ 3-Oxidoreductase Bile Acid Biosynthesis | 25-hydroxycholesterol + NADP+ → 7alpha-hydroxycholest-4-en-3-one + H+ + NADPH | endoplasmic reticulum | 1.1.1.181 | HSD3B7 | 12679481 Closed in the default model.
MAR01781 | cholesterol + H+ + NADPH + O2 → 20-hydroxycholesterol + H2O + NADP+ | endoplasmic reticulum | 1.14.99.38 | CH25H | 9852097 Closed in the default model.
MAR01783 | 20-hydroxycholesterol + NAD+ → 7alpha-hydroxycholest-4-en-3-one + H+ + NADH | endoplasmic reticulum | 1.1.1.145, 5.3.3.1 | HSD3B1 or HSD3B2 | 11067870, 11454857, 10599696, 1401999 Closed in the default model.
MAR01784 | cholesterol + H+ + NADPH + O2 → 26-hydroxycholesterol + H2O + NADP+ | mitochondria | 1.14.99.38 | CH25H | 9852097 Closed in the default model.
RE2814M | 26-hydroxycholesterol + NAD+ → H+ + NADH + 7alpha-hydroxycholest-4-en-3-one | mitochondria | 3.5.1.14 | - | - Closed in the default model.
MAR01785 | cholesterol + H+ + NADPH + O2 → 26-hydroxycholesterol + H2O + NADP+ | endoplasmic reticulum | 1.14.99.38 | CH25H | 9852097 Closed in the default model.
MAR01787 | 26-hydroxycholesterol + NAD+ → 7alpha-hydroxycholest-4-en-3-one + H+ + NADH | endoplasmic reticulum | - | - | - Closed in the default model.
Oxysterol 7Alpha-Hydroxylase | 26-hydroxycholesterol + H+ + NADPH + O2 → H2O + NADP+ + cholest-5-ene-3beta,7alpha,27-triol | endoplasmic reticulum | - | CYP7B1 | - Closed in the default model.
MAR01786 | cholesterol + H+ + NADPH + O2 → 26-hydroxycholesterol + H2O + NADP+ | cytosol | 1.14.99.38 | CH25H | 9852097
MAR01797 | 26-hydroxycholesterol + H+ + NADPH + O2 → cholest-5-ene-3beta,7alpha,27-triol + H2O + NADP+ | cytosol | 1.14.13.- | CYP2E1 or CYP27A1 | 11181760, 11067870, 11454857 Closed in the default model.
MAR01802 | 5beta-cholestan-3alpha,7alpha,12alpha-triol + H+ + NADPH + O2 → 5beta-cholestane-3alpha,7alpha,12alpha,27-tetraol + H2O + NADP+ | mitochondria | 1.14.13.- | CYP2E1 or CYP27A1 | 9660774, 9660774, 9210654 Closed in the default model.
MAR01810 | 5beta-cholestan-3alpha,7alpha,12alpha-triol + H+ + NADPH + O2 → 5beta-cholestane-3alpha,7alpha,12alpha,25-tetrol + H2O + NADP+ | endoplasmic reticulum | 1.14.13.67 | CYP3A4 | 11454857, 9931427, 10706592 Closed in the default model.
MAR01811 | 5beta-cholestane-3alpha,7alpha,12alpha,25-tetrol + H+ + NADPH + O2 → 5beta-cholestane-3alpha,7alpha,12alpha,24s,25-pentol + H2O + NADP+ | endoplasmic reticulum | 1.14.13.15 | CYP27A1 | 11454857 Closed in the default model.
MAR01813 | 3alpha,7alpha,12alpha,25-tetrahydroxy-5beta-cholestane-24-one + H+ + NADPH → 5beta-cholestane-3alpha,7alpha,12alpha,24s,25-pentol + NADP+ | endoplasmic reticulum | 1.1.1.- | HSD17B14 or HSD3B7 or DHRS2 or HTATIP2 or RDH10 or MDH1B or RDH12 or CBR4 or CTBP1 or RDH13 or BDH2 or HSD11B1L or SDR9C7 or SDR16C5 or HSD11B2 or SDR42E2 or SDR42E1 or WWOX or AKR1C1 or ADH5 or AKR1B10 or HSD17B11 or AKR1C4 or HSD17B8 or AKR1B15 or RDH14 | 9931427, 10706592 Closed in the default model.
MAR01831 | cholate + H2O + NADP+ → 3alpha,12alpha-dihydroxy-5beta-cholanate + H+ + NADPH + O2 | endoplasmic reticulum | 1.14.13.17 | CYP7A1 | 12393855, 11344576 Closed in the default model.
MAR01833 | 3alpha,12alpha-dihydroxy-5beta-cholanate + ATP + CoA → AMP + deoxycholoyl-CoA + PPi | endoplasmic reticulum | 6.2.1.7 | SLC27A5 or SLC27A2 | 6639941 Closed in the default model.
UDP-Glucuronosyltransferase (UGT) ER (deoxycholic acid) | 3alpha,12alpha-dihydroxy-5beta-cholanate + UDP-glucuronate → UDP + Deoxycholic acid-24glucuronide, CDA-24G | endoplasmic reticulum | 2.4.1.17 | UGT2B7 or UGT2A1 | 23756265, 21995321 Closed in the default model.
UDP-Glucuronosyltransferase (UGT) ER (deoxycholic acid) | 3alpha,12alpha-dihydroxy-5beta-cholanate + UDP-glucuronate → UDP + Deoxycholic acid-3glucuronide, CDA-3G | endoplasmic reticulum | 2.4.1.17 | UGT2B7 or UGT2A1 | 23756265, 21995321 Closed in the default model.
MAR01840 | H+ + lithocholate + NADPH + O2 → 3alpha,12alpha-dihydroxy-5beta-cholanate + H2O + NADP+ | endoplasmic reticulum | 1.14.13.95 | CYP8B1 | 11980911 Closed in the default model.
MAR01842 | AMP + H+ + PPi + taurolithocholate → ATP + lithocholate + taurine | peroxisome | 6.2.1.-, 2.3.1.65 | BAAT | 11980911, 11980911 Closed in the default model.
MAR01846 | glycolithocholate + PAPS → H+ + PAP + sulfoglycolithocholate | cytosol | 2.8.2.14 | SULT2A1 | - Closed in the default model.
MAR03908 | cysteine + O2 → 3-sulfinoalanine + 2 H+ | cytosol | 1.13.11.20 | CDO1 | 7524679
MAR03910 | 3-sulfinoalanine + 2 H+ → CO2 + hypotaurine | cytosol | 4.1.1.15, 4.1.1.29 | GAD1 or GAD2 or CSAD | 1516767, 6128735, 6956856 Closed in the default model.
MAR08063 | 2 3-sulfinoalanine + 2 H+ + O2 → 2 L-cysteate | cytosol | - | - | -
MAR08065 | H+ + L-cysteate → CO2 + taurine | cytosol | 4.1.1.15, 4.1.1.29 | GAD1 or GAD2 or CSAD | - Closed in the default model.
MAR04679 | cysteamine + O2 → H+ + hypotaurine | cytosol | 1.13.11.19 | ADO | 17153586, 17581819, 3657558 Closed in the default model.
MAR08064 | 2 3-sulfinoalanine + 2 H+ + O2 → 2 L-cysteate | mitochondria | - | - | -
Cytochrome P450, Family 46, Subfamily A, Polypeptide 1 | cholesterol + H+ + NADPH + O2 → H2O + NADP+ + 24-hydroxycholesterol | endoplasmic reticulum | - | CYP46A1 | - Closed in the default model.
Oxysterol 7-Alpha-Hydroxylase | H+ + NADPH + O2 + 24-hydroxycholesterol → H2O + NADP+ + cholest-5-ene-3beta,7alpha,24(S)-triol | endoplasmic reticulum | 1.14.13.15 | CYP39A1 | - Closed in the default model.
Steroid Delta-Isomerase | NAD+ + 20-hydroxycholesterol → H+ + NADH + 7alpha-hydroxycholest-4-en-3-one | mitochondria | 5.3.3.1 | HSD3B1 or HSD3B2 | 10599696, 11067870, 11454857, 1401999 Closed in the default model.
3Alpha-Hydroxysteroid 3-Dehydrogenase (Si-Specific) | 5beta-cholestane-3alpha,7alpha-diol + 2 NADP+ → 2 H+ + 2 NADPH + 7alpha-hydroxycholest-4-en-3-one | mitochondria | 1.1.1.50 | - | 11454857 Closed in the default model.
Formation of 7-Ketolithocholate | H+ + NADPH + O2 + Chenodeoxycholate → 2 H2O + NADP+ + 7-Ketolithocholate | cytosol | - | - | 11344576, 6631218
Formation of Ursodeoxycholate | H+ + NADPH + 7-Ketolithocholate → NADP+ + ursodeoxycholate | cytosol | - | - | 11344576, 6631218
Formation of Ursodeoxycholyl Coa | ATP + CoA + ursodeoxycholate → AMP + PPi + Ursodeoxycholyl Coenzyme A | cytosol | - | - | 11344576, 6631218
Ursodeoxycholic acid sulfotransferase | PAPS + ursodeoxycholate → H+ + PAP + Ursodeoxycholic acid 3-sulfate | cytosol | 2.8.2.14 | SULT2A1 | 16949895, 19131563, 25210150
MAR10128 | ATP + CoA + ursodeoxycholate → AMP + PPi + ursodeoxycholoyl-CoA | cytosol | - | - | -
MAR10129 | H2O + ursodeoxycholoyl-CoA → CoA + H+ + ursodeoxycholate | cytosol | - | - | - Closed in the default model.
3-dehydro-chenodehydroxycholic acid formation | H+ + NADPH + O2 + Chenodeoxycholate → 2 H2O + NADP+ + 3-Dehydrochenodeoxychollyc acid; 7oxo-3alpha-hydroxy-5beta-cholan-24-oic acid | cytosol | 1.14.13.97 | CYP3A4 | 15708356, 17263554 Closed in the default model.
UDP-Glucuronosyltransferase (UGT) (cholic acid) | cholate + UDP-glucuronate → UDP + Cholic acid-24glucuronide, CA-24G | endoplasmic reticulum | 2.4.1.17 | UGT2A1 | 10529008, 8244999, 21995321, 23756265 Closed in the default model.
UDP-Glucuronosyltransferase (UGT) cytosolic (chenodeoxycholic acid) | UDP-glucuronate + Chenodeoxycholate → UDP + Chenodeoxycholic acid-24glucuronide, CDCA-24G | cytosol | 2.4.1.17 | UGT2A3 or UGT2A1 or UGT1A3 | 17058234, 23756265, 25210150 Closed in the default model.
UDP-Glucuronosyltransferase (UGT) (chenodeoxycholic acid) | UDP-glucuronate + Chenodeoxycholate → UDP + Chenodeoxycholic acid-24glucuronide, CDCA-24G | endoplasmic reticulum | 2.4.1.17 | UGT2A3 or UGT2A1 or UGT1A3 | 17058234, 23756265, 25210150 Closed in the default model.
UDP-Glucuronosyltransferase (UGT) cytosolic (chenodeoxycholic acid) | UDP-glucuronate + Chenodeoxycholate → UDP + Chenodeoxycholic acid-3glucuronide, CDCA-3G | cytosol | 2.4.1.17 | UGT2A3 or UGT2B7 or UGT2A1 | 17058234, 23756265, 25210150, 16749861, 10529008 Closed in the default model.
UDP-Glucuronosyltransferase (UGT) ER (chenodeoxycholic acid) | UDP-glucuronate + Chenodeoxycholate → UDP + Chenodeoxycholic acid-3glucuronide, CDCA-3G | endoplasmic reticulum | 2.4.1.17 | UGT2A3 or UGT2B7 or UGT2A1 | 17058234, 23756265, 25210150, 16749861, 10529008 Closed in the default model.
Chenodeoxycholic acid 6alpha-hydroxylase | H+ + NADPH + O2 + Chenodeoxycholate → H2O + NADP+ + Hyocholic acid; gamma-Muricholate | cytosol | 1.14.13.97 | CYP3A4 | 10216279, 17263554 Closed in the default model.
UDP-Glucuronosyltransferase (UGT) cytosolic (hyocholic acid) | UDP-glucuronate + Hyocholic acid; gamma-Muricholate → UDP + Hyocholic acid-24glucuronide, HCA-24G | cytosol | 2.4.1.17 | UGT2A3 or UGT2B7 or UGT2A1 | 10529008, 8244999, 21995321, 23756265 Closed in the default model.
UDP-Glucuronosyltransferase (UGT) cytosolic (hyocholic acid) | UDP-glucuronate + Hyocholic acid; gamma-Muricholate → UDP + Hyocholic acid-6glucuronide, HCA-6G | cytosol | 2.4.1.17 | UGT2B4 or UGT2B7 | 10529008, 8244999, 23756265 Closed in the default model.
UDP-Glucuronosyltransferase (UGT) (hyocholic acid) | UDP-glucuronate + Hyocholic acid; gamma-Muricholate → UDP + Hyocholic acid-24glucuronide, HCA-24G | endoplasmic reticulum | 2.4.1.17 | UGT2A3 or UGT2B7 or UGT2A1 | 10529008, 8244999, 21995321, 23756265 Closed in the default model.
UDP-Glucuronosyltransferase (UGT) ER (hyocholic acid) | UDP-glucuronate + Hyocholic acid; gamma-Muricholate → UDP + Hyocholic acid-6glucuronide, HCA-6G | endoplasmic reticulum | 2.4.1.17 | UGT2B4 or UGT2B7 | 10529008, 8244999, 23756265 Closed in the default model.
UDP-Glucuronosyltransferase (UGT) (hyodeoxycholic acid) | UDP-glucuronate + hyodeoxycholate → H+ + UDP + Hyodeoxycholic acid-24glucuronide, HDCA-24G | endoplasmic reticulum | 2.4.1.17 | UGT2A3 or UGT2A1 or UGT1A3 | 10529008, 8244999, 21995321, 23756265 Closed in the default model.
UDP-Glucuronosyltransferase (UGT) ER (hyodeoxycholic acid) | UDP-glucuronate + hyodeoxycholate → H+ + UDP + Hyodeoxycholic acid-6glucuronide, HDCA-6G | endoplasmic reticulum | 2.4.1.17 | UGT2A3 or UGT2B4 or UGT2B7 or UGT2A1 | 10529008, 8244999, 23756265 Closed in the default model.
UDP-Glucuronosyltransferase (UGT) ER (lithocholic acid) | lithocholate + UDP-glucuronate → UDP + Lithocholic acid-24glucuronide, CDCA-24G | endoplasmic reticulum | 2.4.1.17 | UGT2A3 or UGT2B7 or UGT2A1 or UGT1A3 | 17058234, 23756265, 25210150 Closed in the default model.
UDP-Glucuronosyltransferase (UGT) ER (lithocholic acid) | lithocholate + UDP-glucuronate → UDP + Lithocholic acid-3glucuronide, CDCA-3G | endoplasmic reticulum | 2.4.1.17 | UGT2A3 or UGT2B7 or UGT2A1 | 17058234, 23756265, 25210150, 16749861, 10529008, 21995321 Closed in the default model.
Taurodeoxycholic acid sulfotransferase | PAPS + taurodeoxycholate → H+ + PAP + Taurodeoxycholic acid 3-sulfate | cytosol | 2.8.2.14 | SULT2A1 | 16949895, 19131563, 25210150 Closed in the default model.
MAR10080 | ATP + CoA + alpha-muricholic acid → AMP + PPi + alpha-muricholoyl-CoA | cytosol | - | - | 17404808, 19498215 Closed in the default model.
MAR10092 | H2O + alpha-muricholoyl-CoA → CoA + H+ + alpha-muricholic acid | cytosol | - | - | 12810727, 6884990 Closed in the default model.
MAR10094 | ATP + CoA + beta-muricholic acid → AMP + PPi + beta-muricholoyl-CoA | cytosol | 6.2.1.7 | - | 12810727, 6884990 Closed in the default model.
MAR10095 | H2O + beta-muricholoyl-CoA → CoA + H+ + beta-muricholic acid | cytosol | - | - | 12810727, 6884990 Closed in the default model.
MAR10097 | ATP + CoA + omega-muricholic acid → AMP + PPi + omega-muricholoyl-CoA | cytosol | 6.2.1.7 | - | 12810727, 6884990
MAR10098 | H2O + omega-muricholoyl-CoA → CoA + H+ + omega-muricholic acid | cytosol | - | - | 12810727, 6884990 Closed in the default model.
MAR10105 | ATP + CoA + hyocholic acid → AMP + PPi + hyocholoyl-CoA | cytosol | 6.2.1.7 | - | 12810727, 6884990
MAR10106 | H2O + hyocholoyl-CoA → CoA + H+ + hyocholic acid | cytosol | - | - | 12810727, 6884990 Closed in the default model.
MAR10111 | ATP + CoA + dehydrocholic acid → AMP + PPi + dehydrocholoyl-CoA | cytosol | 6.2.1.7 | - | 12810727, 6884990
MAR10112 | H2O + dehydrocholoyl-CoA → CoA + H+ + dehydrocholic acid | cytosol | - | - | 12810727, 6884990 Closed in the default model.